A KEGG organism pathway
Organism: Campylobacter jejuni subsp. jejuni PT14 (Prokaryotes > Bacteria > Campylobacterota > Campylobacter)
Genes are placed on KEGG's reference pathway by orthology. The organism may not use every step.

Reactions
* beta-Alanine => Pantothenate. ATP + (R)-Pantoate + beta-Alanine <=> AMP + Diphosphate + Pantothenate (R02473, EC 6.3.2.1). Catalysed by pantoate--beta-alanine ligase: panC (A911_01430).
* L-Aspartate => beta-Alanine. L-Aspartate <=> beta-Alanine + CO2 (R00489, EC 4.1.1.11). Catalysed by aspartate 1-decarboxylase: A911_01425.

The pathway described above: beta-Alanine metabolism - Campylobacter jejuni subsp. jejuni PT14
KEGG pathway cjp00410
Class: Metabolism > Metabolism of other amino acids
